AGORA2 Escherichia coli DEC3D: Xenobiotics metabolism
Organism: Escherichia coli DEC3D
35 reactions and 39 genes.

- 2-Aryl-2-methylmalonate + H+ ⇌ 2-Arylpropionate + CO2 in the cytosol. 2-Aryl-2-methylmalonate carboxy-lyase, encoded by WP_001283490.1 or BC43_RS10390.
- Aldophosphamide + H+ + NADH ⇌ Alcophosphamide + NAD+ in the cytosol. alcophosphamide:NAD+ oxidoreductase, encoded by BC43_RS16950 or BC43_RS22810 or BC43_RS01545 or BC43_RS16350 or BC43_RS04425.
- H2O + NAD+ + o-Formylbenzoic acid ⇌ 2 H+ + NADH + Phthalate in the cytosol. 2-carboxybenzaldehyde dehydrogenase, encoded by WP_000799956.1 or BC43_RS05380.
- Cyclohexylamine + H2O + O2 → Cyclohexanone + Hydrogen peroxide + Ammonium in the cytosol. Cyclohexylamine:oxygen oxidoreductase (deaminating), encoded by BC43_RS09435 or WP_001094279.1.
- (1-Hydroxycyclohexan-1-yl)acetyl-CoA ⇌ Acetyl-CoA + Cyclohexanone + H+ in the cytosol. (1-Hydroxycyclohexan-1-yl)acetyl-CoA cyclohexanone-lyase, encoded by BC43_RS22675 or WP_001013510.1.
- 6-Oxohexanoate + H+ ⇌ Cyclohexan-1,2-dione + H2O in the cytosol. cyclohexane-1,2-dione acylhydrolase (decyclizing), encoded by BC43_RS11475.
- cis-3-Chloro-2-propene-1-ol + NAD+ ⇌ cis-3-Chloroallyl aldehyde + H+ + NADH in the cytosol. cis-3-Chloro-2-propene-1-ol:NAD+ oxidoreductase, encoded by BC43_RS04425 or BC43_RS16350 or BC43_RS22810 or BC43_RS01545 or BC43_RS16950.
- Cephalosporin C + H2O ⇌ Acetate + Deacetylcephalosporin C + H+ in the cytosol. Cephalosporin-C acetylhdrolase, encoded by WP_001301462.1.
- 3,4-Dichloroaniline + Malonyl-CoA ⇌ N-(3,4-Dichlorophenyl)-malonamate + CoA in the cytosol. Malonyl-CoA:3,4-dichloroaniline N-malonyltransferase, encoded by WP_001303496.1 or BC43_RS16270 or BC43_RS16265.
- Dichloromethane + H2O ⇌ 2 Hydrochloric Acid + formaldehyde in the cytosol. Dichloromethane chloride-lyase (chloride-hydrolysing), encoded by WP_000281680.1 or BC43_RS07165 or BC43_RS00675.
- formaldehyde + Mycothiol + NAD+ ⇌ H+ + NADH + S-Formylmycothiol in the cytosol. formaldehyde:NAD+ oxidoreductase (mycothiol-formylating), encoded by BC43_RS05380 or WP_000799956.1.
- 5,6-Dihydro-5-fluorouracil + H2O ⇌ alpha-Fluoro-beta-ureidopropionic acid + H+ in the cytosol. 5,6-dihydro-5-fluorouracil amidohydrolase, encoded by BC43_RS02080.
- 5-Deoxy-5-fluorocytidine + H2O + H+ ⇌ 5-Deoxy-5-fluorouridine + Ammonium in the cytosol. 5-deoxy-5-fluorocytidine aminohydrolase, encoded by BC43_RS21810.
- 5-Fluorodeoxyuridine + ATP ⇌ 5-Fluorodeoxyuridine monophosphate + ADP in the cytosol. ATP:5-fluorodeoxyuridine 5-phosphotransferase, encoded by WP_001173673.1.
- 5-Fluorouridine + ATP ⇌ 5-Fluorouridine monophosphate + ADP in the cytosol. ATP:5-fluorouridine 5-phosphotransferase, encoded by WP_000808389.1 or BC43_RS08430.
- 5-Fluorouracil + H+ + 5-Phospho-alpha-D-ribose 1-diphosphate ⇌ 5-Fluorouridine monophosphate + Diphosphate in the cytosol. 5-fluorouridine monophosphate:diphosphate phospho-alpha-D-ribosyl-transferase, encoded by BC43_RS10655 or WP_000334221.1.
- ATP + Guanidinoethyl methyl phosphate ⇌ ADP + H+ + N-Phosphoguanidinoethyl methyl phosphate in the cytosol. ATP:guanidinoethyyl-methyl-phosphate phosphotransferase, encoded by WP_000529576.1 or BC43_RS09805.
- 4-Hydroxybenzoylformate + H+ ⇌ 4-Hydroxybenzaldehyde (iJN746) + CO2 in the cytosol. 4-Hydroxybenzoylformate carboxy-lyase, encoded by BC43_RS14000.
- Chloral Hydrate + H+ + NADH → Trichloroethanol + H2O + NAD+ in the cytosol. Trichloroethanol:NAD+ Oxidoreductase (EC 1.1.1.1), encoded by BC43_RS01545 or BC43_RS22810 or BC43_RS04425 or BC43_RS16350 or BC43_RS16950.
- 2-Hydroxy-4-hydroxymethyl-benzaldehyde + H2O + NAD+ ⇌ 4-Hydroxymethylsalicylate + 2 H+ + NADH in the cytosol. 4-Hydroxymethylsalicylaldehyde: NAD+ Oxidoreductase, encoded by BC43_RS05380 or WP_000799956.1.
- 1-Hydroxy-2-naphthaldehyde + H2O + NAD+ ⇌ 1-Hydroxy-2-naphthoate + 2 H+ + NADH in the cytosol. 1-Hydroxy-2-naphthaldehyde: NAD+ Oxidoreductase, encoded by BC43_RS05380 or WP_000799956.1.
- 6-Oxo-2-hydroxycyclohexane-1-carboxyl-CoA + H2O ⇌ 3-Hydroxypimelyl-CoA + H+ in the cytosol. 2-hydroxy-6-oxocyclohexane-1-carbonyl-CoA hydrolase (decyclizing), encoded by BC43_RS11390 or BC43_RS22660.
- 4-Hydroxy-5-phenyltetrahydro-1,3-oxazin-2-one + NAD+ ⇌ 5-Phenyl-1,3-oxazinane-2,4-dione + H+ + NADH in the cytosol. 4-hydroxy-5-phenyltetrahydro-1,3-oxazin-2-one:NAD+ oxidoreductase, encoded by BC43_RS01545 or BC43_RS22810 or BC43_RS16350 or BC43_RS04425 or BC43_RS16950.
- 3-Isopropylbut-3-enoyl-CoA + H2O ⇌ 3-Isopropylbut-3-enoic acid + CoA + 2 H+ in the cytosol. 3-Isopropylbut-3-enoyl-CoA thioesterase, encoded by BC43_RS22660 or BC43_RS11390.
- 2-Oxocyclohexane-1-carbonyl-CoA + H2O ⇌ 2 H+ + Pimeloyl-CoA in the cytosol. 2-Ketocyclohexane-1-carboxyl-CoA Hydrolase, encoded by BC43_RS11390 or BC43_RS22660.
- ATP + Deoxy-5-methylcytidylate ⇌ 5-Methyldeoxycytidine diphosphate + ADP in the cytosol. ATP:5-methyldeoxycytidine-5-phosphate phosphotransferase, encoded by WP_000224573.1.
- H2O + 2-Hydroxy-3-methylbenzaldehyde + NAD+ ⇌ 3-Methylsalicylate + 2 H+ + NADH in the cytosol. 3-Methylsalicylaldehyde: NAD+ Oxidoreductase, encoded by BC43_RS05380 or WP_000799956.1.
- 1-Naphthaldehyde + H2O + NAD+ ⇌ alpha-Naphthoic acid + 2 H+ + NADH in the cytosol. 1-Naphthaldehyde: NAD+ Oxidoreductase, encoded by WP_000799956.1 or BC43_RS05380.
- 2-Naphthaldehyde + H2O + NAD+ ⇌ beta-Naphthoic acid + 2 H+ + NADH in the cytosol. 2-Naphthaldehyde: NAD+ Oxidoreductase, encoded by BC43_RS05380 or WP_000799956.1.
- H2O + Penicillin ⇌ H+ + Penicilloic acid in the cytosol. Penicillin hydrolase, encoded by BC43_RS02080.
- H2O + Penicillin G → Benzylpenicilloic acid + H+ in the cytosol. Penicillin G Hydrolase, encoded by BC43_RS02080.
- 2-Phenyl-1,3-propanediol monocarbamate + NAD+ ⇌ 3-Carbamoyl-2-phenylpropionaldehyde + H+ + NADH in the cytosol. 2-phenyl-1,3-propanediol monocarbamate:NAD+ oxidoreductase, encoded by BC43_RS16350 or BC43_RS04425 or BC43_RS01545 or BC43_RS22810 or BC43_RS16950.
- NAD+ + trans-3-Chloro-2-propene-1-ol ⇌ H+ + NADH + trans-3-Chloroallyl aldehyde in the cytosol. trans-3-Chloro-2-propene-1-ol:NAD+ oxidoreductase, encoded by BC43_RS22810 or BC43_RS01545 or BC43_RS04425 or BC43_RS16350 or BC43_RS16950.
- 6-Thioinosine 5-monophosphate + H2O + NAD+ ⇌ 6-Thioxanthine 5-monophosphate + H+ + NADH in the cytosol. 6-thioinosine 5-monophosphate:NAD+ oxidoreductase, encoded by WP_001299507.1.
- ATP + Viomycin ⇌ ADP + H+ + O-Phosphoviomycin in the cytosol. ATP:viomycin O-phosphotransferase, encoded by BC43_RS19550 or WP_000002907.1 or BC43_RS02625 or WP_000024297.1.